One subsystem of Path2Models BMID000000142647, a genome-scale metabolic model of Synechocystis sp. PCC 6803 substr. PCC-P: 28 reactions and 44 genes.
The model assigns no subsystems; reactions are grouped by the KEGG pathway of their KEGG reaction, so a group may be only a fragment of its pathway. Arrows are two-way because the pipeline did not curate directions.

reaction | equation | compartment | EC | gene rule | PMID
D-fructose-1,6-bisphosphate D-glyceraldehyde-3-phosphate-lyase (glycerone-phosphate-forming) | D-fructofuranose 1,6-bisphosphate(4-) ⇌ D-glyceraldehyde 3-phosphate + glycerone phosphate | intracellular | 4.1.2.13 | SYNPCCP_1828 or SYNPCCP_2217 or MetaCyc_GJOT_1852_MONOMER or MetaCyc_GJOT_2257_MONOMER | -
2-dehydro-3-deoxy-D-gluconate-6-phosphate D-glyceraldehyde-3-phosphate-lyase | pyruvate + D-glyceraldehyde 3-phosphate ⇌ 2-dehydro-3-deoxy-6-phosphonato-D-gluconate(3-) | intracellular | 4.1.2.-, 4.1.2.14 | SYNPCCP_2668 or MetaCyc_GJOT_2715_MONOMER | -
6-Phospho-D-gluconate hydro-lyase(2-dehydro-3-deoxy-6-phospho-D-gluconate-forming) | H2O + 2-dehydro-3-deoxy-6-phosphonato-D-gluconate(3-) ⇌ 6-phosphonatooxy-D-gluconate | intracellular | 4.2.1.12 | MetaCyc_GJOT_3158_MONOMER | -
6-phospho-D-gluconate:NADP+ 2-oxidoreductase (decarboxylating) | CO(2) + D-ribulose 5-phosphate(2-) + NADPH ⇌ 6-phosphonatooxy-D-gluconate + NADP(+) | intracellular | 1.1.1.-, 1.1.1.44 | SYNPCCP_2139 or MetaCyc_GJOT_2172_MONOMER | -
6-Phospho-D-glucono-1,5-lactone lactonohydrolase | H2O + 6-O-phosphono-D-glucono-1,5-lactone ⇌ H(+) + 6-phosphonatooxy-D-gluconate | intracellular | 3.1.1.31 | SYNPCCP_3020 or MetaCyc_GJOT_3077_MONOMER | -
D-glucose-6-phosphate:NADP+ 1-oxidoreductase | H(+) + 6-O-phosphono-D-glucono-1,5-lactone + NADPH ⇌ NADP(+) + beta-D-glucose 6-phosphate(2-) | intracellular | 1.1.1.49 | SYNPCCP_0876 or MetaCyc_GJOT_886_MONOMER | -
alpha-D-Glucose 6-phosphate ketol-isomerase | alpha-D-glucose 6-phosphate(2-) ⇌ beta-D-glucose 6-phosphate(2-) | intracellular | 5.1.3.15, 5.3.1.9 | SYNPCCP_1592 | -
beta-D-Glucose:NADP+ 1-oxoreductase | H(+) + D-glucono-1,5-lactone + NADPH ⇌ beta-D-glucose + NADP(+) | intracellular | 1.1.1.119, 1.1.1.47 | SYNPCCP_1153 or MetaCyc_GJOT_451_MONOMER or MetaCyc_GJOT_1168_MONOMER | -
beta-D-Glucose:NAD+ 1-oxoreductase | H(+) + NADH(2-) + D-glucono-1,5-lactone ⇌ beta-D-glucose + NAD(+) | intracellular | 1.1.1.118, 1.1.1.47 | SYNPCCP_1153 | -
beta-D-Glucose:oxygen 1-oxidoreductase | beta-D-glucose + dioxygen ⇌ hydrogen peroxide + D-glucono-1,5-lactone | intracellular | 1.1.3.4, 1.1.3.5 | SYNPCCP_1153 | -
D-glucose:acceptor 1-oxidoreductase | AH2 + D-glucono-1,5-lactone ⇌ D-glucopyranose + an oxidized electron acceptor | intracellular | 1.1.99.10, 1.1.99.35 | MetaCyc_GJOT_451_MONOMER or MetaCyc_GJOT_1168_MONOMER | -
D-Glucono-1,5-lactone lactonohydrolase | H2O + D-glucono-1,5-lactone ⇌ H(+) + D-gluconate | intracellular | 3.1.1.17 | - | -
D-glyceraldehyde 3-phosphate:NADP+ oxidoreductase | H2O + NADP(+) + D-glyceraldehyde 3-phosphate ⇌ 2 H(+) + 3-phospho-D-glycerate + NADPH | intracellular | 1.2.1.9 | MetaCyc_GJOT_1047_MONOMER | -
2-deoxy-D-ribose-5-phosphate acetaldehyde-lyase (D-glyceraldehyde-3-phosphate-forming) | D-glyceraldehyde 3-phosphate + acetaldehyde ⇌ 2-deoxy-D-ribofuranose 5-phosphate(2-) | intracellular | 4.1.2.4 | SYNPCCP_1086 or MetaCyc_GJOT_1101_MONOMER | -
2-deoxy-D-ribose 1-phosphate 1,5-phosphomutase | 2-deoxy-alpha-D-ribose 1-phosphate(2-) ⇌ 2-deoxy-D-ribofuranose 5-phosphate(2-) | intracellular | 5.4.2.7 | - | -
Sedoheptulose-7-phosphate:D-glyceraldehyde-3-phosphate glycolaldehyde transferase | sedoheptulose 7-phosphate(2-) + D-glyceraldehyde 3-phosphate ⇌ D-xylulose 5-phosphate(2-) + D-ribose 5-phosphate | intracellular | 2.2.1.1 | SYNPCCP_0735 or MetaCyc_GJOT_744_MONOMER | -
ATP:D-ribose-5-phosphate diphosphotransferase | H(+) + AMP + 5-phosphoribosyl diphosphate ⇌ ATP + D-ribose 5-phosphate | intracellular | 2.7.6.1 | SYNPCCP_2640 or MetaCyc_GJOT_2687_MONOMER | -
D-ribose-5-phosphate aldose-ketose-isomerase | D-ribulose 5-phosphate(2-) ⇌ D-ribose 5-phosphate | intracellular | 5.3.1.20, 5.3.1.6 | SYNPCCP_1752 or SYNPCCP_2448 or MetaCyc_GJOT_1776_MONOMER or MetaCyc_GJOT_2492_MONOMER | -
D-Ribose 1,5-phosphomutase | alpha-D-ribose 1-phosphate(2-) ⇌ D-ribose 5-phosphate | intracellular | 5.4.2.2, 5.4.2.7 | SYNPCCP_3051 | -
D-Ribulose-5-phosphate 3-epimerase | D-xylulose 5-phosphate(2-) ⇌ D-ribulose 5-phosphate(2-) | intracellular | 5.1.3.1 | SYNPCCP_1561 or MetaCyc_GJOT_1581_MONOMER | -
D-Fructose 6-phosphate:D-glyceraldehyde-3-phosphate glycolaldehyde transferase | D-xylulose 5-phosphate(2-) + D-erythrose 4-phosphate(2-) ⇌ D-glyceraldehyde 3-phosphate + beta-D-fructofuranose 6-phosphate(2-) | intracellular | 2.2.1.1 | SYNPCCP_0735 or MetaCyc_GJOT_744_MONOMER | -
sedoheptulose-7-phosphate:D-glyceraldehyde-3-phosphate glyceronetransferase | D-erythrose 4-phosphate(2-) + beta-D-fructofuranose 6-phosphate(2-) ⇌ sedoheptulose 7-phosphate(2-) + D-glyceraldehyde 3-phosphate | intracellular | 2.2.1.2 | SYNPCCP_0236 or MetaCyc_GJOT_238_MONOMER | -
D-Xylulose 5-phosphate D-glyceraldehyde-3-phosphate-lyase (adding phosphate; acetyl-phosphate-forming) | H2O + acetyl phosphate(2-) + D-glyceraldehyde 3-phosphate ⇌ D-xylulose 5-phosphate(2-) + phosphate | intracellular | 4.1.2.22, 4.1.2.9 | MetaCyc_GJOT_3159_MONOMER | -
ATP:D-fructose-6-phosphate 1-phosphotransferase | H(+) + D-fructofuranose 1,6-bisphosphate(4-) + ADP ⇌ ATP + beta-D-fructofuranose 6-phosphate(2-) | intracellular | 2.7.1.11 | SYNPCCP_0269 or SYNPCCP_2805 or SYNPCCP_1411 or SYNPCCP_1843 or MetaCyc_GJOT_272_MONOMER or MetaCyc_GJOT_2853_MONOMER | -
D-Fructose-1,6-bisphosphate 1-phosphohydrolase | H2O + D-fructofuranose 1,6-bisphosphate(4-) ⇌ beta-D-fructofuranose 6-phosphate(2-) + phosphate | intracellular | 3.1.3.11 | SYNPCCP_1411 or SYNPCCP_1843 or SYNPCCP_0269 or SYNPCCP_2805 or MetaCyc_GJOT_1429_MONOMER or MetaCyc_GJOT_1867_MONOMER | -
alpha-D-Glucose 6-phosphate ketol-isomerase | beta-D-fructofuranose 6-phosphate(2-) ⇌ alpha-D-glucose 6-phosphate(2-) | intracellular | 5.3.1.9 | SYNPCCP_1592 or MetaCyc_GJOT_1613_MONOMER | -
ADP:D-fructose-6-phosphate 1-phosphotransferase | H(+) + AMP + D-fructofuranose 1,6-bisphosphate(4-) ⇌ ADP + beta-D-fructofuranose 6-phosphate(2-) | intracellular | 2.7.1.146 | SYNPCCP_0269 or SYNPCCP_1411 or SYNPCCP_1843 or SYNPCCP_2805 | -
ATP:(R)-glycerate 2-phosphotransferase | H(+) + 2-phospho-D-glycerate + ADP ⇌ D-glycerate + ATP | intracellular | 2.7.1.165, 2.7.1.31 | MetaCyc_GJOT_883_MONOMER | -

Subsystem: Pentose phosphate pathway